One subsystem of AGORA 1.03 Prevotella oralis ATCC 33269, a genome-scale metabolic model of Prevotella oralis ATCC 33269: 3 reactions and 4 genes.

1. Glycoaldehyde:CO2 ligase
   CO2 + glycolaldehyde => H+ + 3-hydroxypyruvate  (cytosol)
   Genes: g.3533.peg.583

2. Glycerate Kinase, EC 2.7.1.165, 2.7.1.31
   ATP + D-glycerate => D-Glycerate 2-phosphate + ADP + H+  (cytosol)
   Genes: g.3533.peg.775

3. Phosphoglycolate Phosphatase, EC 3.1.3.18
   2-phosphonatoglycolate(3-) + H2O => glycolate + phosphate  (cytosol)
   Genes: g.3533.peg.443 or g.3533.peg.1953

Subsystem: Glyoxylate and dicarboxylate metabolism